Plant Polysaccharide Degradation in an organism or community that the file does not name
Subsystem of FP (Clem-Jos/pairwise_tool_comp), a genome-scale metabolic model of an organism or community that the file does not name. It holds 14 reactions and 11 genes.

reaction | equation | compartment | EC | gene rule | PMID
AMY1: alpha-amylase, cytosolic (strch1 -> strch2) | 8 H2O + starch, structure 1 (1,6-{7[1,4-Glc], 4[1,4-Glc]}) → 8 D-Glucose + starch, structure 2 (1,6-{2[1,4-Glc], [1,4-Glc]}) | cytoplasm | - | COBRAProtein102 or COBRAProtein103 or COBRAProtein104 or COBRAProtein105 | -
O16G2: oligo-1,6-glucosidase, cytosolic (strch2 ->strch3) | H2O + starch, structure 2 (1,6-{2[1,4-Glc], [1,4-Glc]}) → Maltose + D-Glucose | cytoplasm | - | COBRAProtein102 or COBRAProtein103 or COBRAProtein104 or COBRAProtein105 | -
MALT: alpha-glucosidase | H2O + Maltose → 2 D-Glucose | cytoplasm | 3.2.1.20 | COBRAProtein392 or COBRAProtein393 | -
INULINASE: Inulin degradation by beta-2->1-fructanase | 29 H2O + Chicory inulin, 30 monosaccharide units (29 fru, 1 glc) on average → D-Glucose + 29 D-Fructose | cytoplasm | - | COBRAProtein363 | -
KESTOASE: Kestose degradation by beta-2->1-fructanase | 2 H2O + Kestose (2 fru, 1 glc inulin-type fructo-oligosaccharide) → D-Glucose + 2 D-Fructose | cytoplasm | - | COBRAProtein363 | -
KESTOPTASE: Kestopentaose degradation by beta-2->1-fructanase | 4 H2O + Kestopentaose (4 fru, 1 glc inulin-type fructo-oligosaccharide) → D-Glucose + 4 D-Fructose | cytoplasm | - | COBRAProtein363 | -
KESTOTTRASE: Kestotetraose degradation by beta-2->1-fructanase | 3 H2O + Kestotetraose (3 fru, 1 glc inulin-type fructo-oligosaccharide) → D-Glucose + 3 D-Fructose | cytoplasm | - | COBRAProtein363 | -
MLTG5: Maltodextrin glucosidase (maltoheptaose) | H2O + Maltoheptaose → D-Glucose + Maltohexaose | cytoplasm | 3.2.1.20 | COBRAProtein102 or COBRAProtein103 or COBRAProtein104 or COBRAProtein105 | -
MLTG4: Maltodextrin glucosidase (maltohexaose) | H2O + Maltohexaose → D-Glucose + Maltopentaose | cytoplasm | 3.2.1.20 | COBRAProtein102 or COBRAProtein103 or COBRAProtein104 or COBRAProtein105 | -
MLTG3: Maltodextrin glucosidase (maltopentaose) | H2O + Maltopentaose → D-Glucose + Maltotetraose | cytoplasm | 3.2.1.20, 3.2.1.74 | COBRAProtein102 or COBRAProtein103 or COBRAProtein104 or COBRAProtein105 | -
MLTG2: Maltodextrin glucosidase (maltotetraose) | H2O + Maltotetraose → Maltotriose + D-Glucose | cytoplasm | - | COBRAProtein102 or COBRAProtein103 or COBRAProtein104 or COBRAProtein105 | -
MLTG1: Maltodextrin glucosidase (maltotriose) | H2O + Maltotriose → Maltose + D-Glucose | cytoplasm | 3.2.1.20 | COBRAProtein102 or COBRAProtein103 or COBRAProtein104 or COBRAProtein105 | -
PECTIN_DEGe: Pectin degradation by extracellular endopolygalacturonase and pectinesterase, gut microbiota specific | H+ + 390 H2O + pectins → 390 D-Galacturonate + 195 Methanol | extracellular | 3.1.1.11, 3.2.1.15 | COBRAProtein462 and COBRAProtein463 | -
STYSGH: a-galactosidase (stachyose) | H2O + Stachyose ⇌ D-Galactose + Raffinose | cytoplasm | 3.2.1.22 | COBRAProtein546 or COBRAProtein547 | -